978 (emmaatlls/git_repository_emma): Terpenoid backbone biosynthesis
Organism: an organism or community that the file does not name
3 reactions and 2 genes.
The model file names no subsystems; reactions are grouped by the subsystem or pathway that their identifiers have in BiGG, VMH, KEGG or MetaCyc, so a group may be only a fragment of its pathway.

1. Geranylgeranyltranstransferase (GGTT), EC 2.5.1.81
   Geranylgeranyl diphosphate + Isopentenyl diphosphate -> All trans Pentaprenyl diphosphate + Diphosphate  (cytosol)
   Genes: JMOCGI_00039

2. Trans pentaprenyltranstransferase (PPTT), EC 2.5.1.-
   Isopentenyl diphosphate + All trans Pentaprenyl diphosphate -> All trans Hexaprenyl diphosphate + Diphosphate  (cytosol)

3. Hydroxymethylglutaryl-CoA lyase (HMGL), EC 4.1.3.4
   Hydroxymethylglutaryl CoA -> Acetoacetate + Acetyl-CoA  (cytosol)
   Genes: JMOCGI_02725

Genes: JMOCGI_00039, JMOCGI_02725